Taurine and hypotaurine metabolism in an organism or community that the file does not name
Subsystem of Prevotella_SEED_model (itsamit/BovineGut), a genome-scale metabolic model of an organism or community that the file does not name. It holds 3 reactions and 2 genes.
The model file names no subsystems; reactions are grouped by the subsystem or pathway that their identifiers have in BiGG, VMH, KEGG or MetaCyc, so a group may be only a fragment of its pathway.

1. acetyl CoA phosphate acetyltransferase (rxn00173_c0), EC 2.3.1.8
   Phosphate + Acetyl-CoA <-> CoA + Acetylphosphate  (cytosol_0)
   Genes: fig|6666666.670881.peg.2371

2. ATP:acetate phosphotransferase (rxn00225_c0), EC 2.7.2.1, 2.7.2.15
   ADP + Acetylphosphate -> ATP + Acetate  (cytosol_0)
   Genes: fig|6666666.670881.peg.2370

3. Taurine:2-oxoglutarate aminotransferase (rxn01233_c0), EC 2.6.1.55
   2-Oxoglutarate + Taurine <-> Sulfoacetaldehyde + L-Glutamate  (cytosol_0)

Genes: fig|6666666.670881.peg.2370, fig|6666666.670881.peg.2371